Cardiolipin Biosynthesis CL(16:1(9Z)/18:4(6Z,9Z,12Z,15Z)/18:2(9Z,12Z)/18:4(6Z,9Z,12Z,15Z)) (SMP0210471)

Organism: Homo sapiens
Category: Metabolite Pathway / Metabolic

Summary
Cardiolipin (CL) is an important component of the inner mitochondrial membrane where it constitutes about 20% of the total lipid composition. It is essential for the optimal function of numerous enzymes that are involved in mitochondrial energy metabolism (Wikipedia). Cardiolipin biosynthesis occurs mainly in the mitochondria, but there also exists an alternative synthesis route for CDP-diacylglycerol that takes place in the endoplasmic reticulum. This second route may supplement this pathway. All membrane-localized enzymes are coloured dark green in the image. First, dihydroxyacetone phosphate (or glycerone phosphate) from glycolysis is used by the cytosolic enzyme glycerol-3-phosphate dehydrogenase [NAD(+)] to synthesize sn-glycerol 3-phosphate. Second, the mitochondrial outer membrane enzyme glycerol-3-phosphate acyltransferase esterifies an acyl-group to the sn-1 position of sn-glycerol 3-phosphate to form 1-acyl-sn-glycerol 3-phosphate (lysophosphatidic acid or LPA). Third, the enzyme 1-acyl-sn-glycerol-3-phosphate acyltransferase converts LPA into phosphatidic acid (PA or 1,2-diacyl-sn-glycerol 3-phosphate) by esterifying an acyl-group to the sn-2 position of the glycerol backbone. PA is then transferred to the inner mitochondrial membrane to continue cardiolipin synthesis. Fourth, magnesium-dependent phosphatidate cytidylyltransferase catalyzes the conversion of PA into CDP-diacylglycerol. Fifth, CDP-diacylglycerol--glycerol-3-phosphate 3-phosphatidyltransferase synthesizes phosphatidylglycerophosphate (PGP). Sixth, phosphatidylglycerophosphatase and protein-tyrosine phosphatase dephosphorylates PGP to form phosphatidylglycerol (PG). Last, cardiolipin synthase catalyzes the synthesis of cardiolipin by transferring a phosphatidyl group from a second CDP-diacylglycerol to PG. It requires a divalent metal cation cofactor.

Reactions among these elements
1. Dihydroxyacetone phosphate + NADH => Glycerol 3-phosphate + NAD; catalysed by Glycerol-3-phosphate dehydrogenase [NAD(+)], cytoplasmic (GPD1)
2. LysoPA(16:1(9Z)/0:0) + Stearidonoyl-CoA => Coenzyme A + PA(16:1(9Z)/18:4(6Z,9Z,12Z,15Z)); catalysed by 1-Acyl-sn-glycerol-3-phosphate acyltransferase epsilon

Proteins
Glycerol-3-phosphate dehydrogenase [NAD(+)], cytoplasmic (GPD1, P21695); 1-Acyl-sn-glycerol-3-phosphate acyltransferase epsilon (AGPAT5, Q9NUQ2); Phosphatidate cytidylyltransferase 2 (CDS2, O95674); CDP-diacylglycerol--glycerol-3-phosphate 3-phosphatidyltransferase, mitochondrial (PGS1, Q32NB8); Phosphatidylglycerophosphatase and protein-tyrosine phosphatase 1 (PTPMT1, Q8WUK0); Cardiolipin synthase (CRLS1, Q9UJA2); Glycerol-3-phosphate acyltransferase

Genes in the diagram
GPAM

Metabolites
Coenzyme A; Cytidine monophosphate; Cytidine triphosphate; Dihydroxyacetone phosphate; Glycerol 3-phosphate; Hydrogen Ion; LysoPA(16:1(9Z)/0:0); NAD; NADH; PA(16:1(9Z)/18:4(6Z,9Z,12Z,15Z)); PG(16:0/16:0); Phosphate; Pyrophosphate; Stearidonoyl-CoA; Water

References
PMID 16678169, PMID 21173190, PMID 22409430, PMID 16460752, PMID 24549054, PMID 7772607, PMID 14702039, PMID 17974005